SRR9205642.asm1 (Gibbons-Lab/2021_microbiome_course_data): genome-scale metabolic model of an organism or community that the file does not name
File SRR9205642.asm1.xml.gz in the GitHub repository Gibbons-Lab/2021_microbiome_course_data.
Description: This model was built with CarveMe version 1.5.1

The model has 2378 reactions, 1448 metabolites and 737 genes. Metabolites by compartment: cytosol 975, periplasm 253, extracellular space 220.
The model file names no subsystems; reactions are grouped by the subsystem or pathway that their identifiers have in BiGG, VMH, KEGG or MetaCyc, so a group may be only a fragment of its pathway.

Subsystems (reactions, genes):
- Exchange and demand reactions: 216, 0
- Transport, Inner Membrane: 189, 78
- Transport: 131, 88
- Nucleotide Salvage Pathway: 128, 65
- Cofactor and Prosthetic Group Biosynthesis: 128, 113
- Alternate Carbon Metabolism: 121, 103
- Glycerophospholipid metabolism: 98, 12
- PHAs Metabolism: 95, 4
- Transport, Outer Membrane Porin: 77, 4
- Reactions with no subsystem: 47, 34
- Inorganic Ion Transport and Metabolism: 47, 53
- Cell Envelope Biosynthesis: 44, 32
- Nucleotide Metabolism: 40, 16
- Transport, extracellular: 38, 30
- Murein Recycling: 35, 17
- Amino Acid Metabolism: 33, 23
- Glycolysis / Gluconeogenesis: 29, 45
- Membrane Lipid Metabolism: 28, 15
- Purine and Pyrimidine Biosynthesis: 28, 32
- Oxidative Phosphorylation: 27, 38
- Arginine and proline metabolism: 26, 19
- Methionine Metabolism: 26, 19
- Transport, Outer Membrane: 25, 10
- Valine, leucine, and isoleucine metabolism: 22, 19
- Cofactor and Prosthetic Group Metabolism: 22, 26
- Fatty Acid Metabolism: 21, 11
- Tyrosine, Tryptophan, and Phenylalanine Metabolism: 20, 25
- Pyrimidine metabolism: 20, 8
- Pyruvate metabolism: 19, 27
- Histidine metabolism: 18, 17
- Amino acids and related molecules: 17, 12
- Folate Metabolism: 17, 19
- Transport, solvent extrusion: 17, 8
- Threonine and Lysine Metabolism: 17, 23
- Cysteine Metabolism: 16, 25
- Butanoate metabolism: 16, 17
- Citric Acid Cycle: 16, 21
- Pentose phosphate pathway: 15, 19
- Glycine and Serine Metabolism: 14, 18
- Murein Biosynthesis: 12, 10
- Nitrogen metabolism: 11, 9
- Xenobiotic tolerance: 11, 3
- Lipid Metabolism: 10, 5
- Purine metabolism: 10, 7
- ATP-driven transport: 10, 5
- Valine, leucine and isoleucine degradation: 10, 11
- Alanine and Aspartate Metabolism: 9, 14
- Glutamate metabolism: 9, 13
- Methylglyoxal Metabolism: 8, 13
- Energy Production and Conversion: 8, 7
- Lysine metabolism: 8, 3
- Iron uptake and metabolism: 8, 2
- Polyprenyl Metabolism: 8, 4
- Metabolite Repair: 8, 2
- Nucleotides and nucleic acids: 7, 4
- Fructose and mannose metabolism: 7, 7
- Lysine biosynthesis: 7, 5
- Secondary transporters: 7, 7
- Vitamins and Cofactor Biosynthesis: 7, 6
- Nucleotides: 7, 6
- Glycine, serine and threonine metabolism: 7, 10
- Fatty acid activation: 7, 7
- Mannan Metabolism: 7, 1
- Central Metabolism: 6, 7
- Transport, ABC system: 6, 7
- Carbohydrate Metabolism: 6, 3
- Selenoamino acid metabolism: 6, 6
- Carbohydrates and related molecules: 6, 5
- Folate biosynthesis: 6, 4
- NAD Metabolism: 6, 7
- Lipids: 5, 6
- Fatty Acid Degradation: 5, 8
- Propanoate metabolism: 5, 6
- TCA cycle: 5, 9
- Redox Metabolism: 5, 5
- Aromatic Compound degradation: 5, 1
- Galactose metabolism: 5, 4
- Alginate biosynthesis: 4, 2
- Starch and sucrose metabolism: 4, 6
- Heavy Metal Tolerance: 4, 2
- Glyoxylate and dicarboxylate metabolism: 4, 5
- Glyoxylate Metabolism: 4, 3
- Fatty acid synthesis: 4, 7
- Terpenoid backbone biosynthesis: 4, 3
- Xylan Metabolism: 4, 2
- Anaplerotic Reactions: 4, 4
- Riboflavin metabolism: 3, 4
- Thiamine metabolism: 3, 2
- Phenylalanine, tyrosine and tryptophan biosynthesis: 3, 4
- Nicotinate and nicotinamide metabolism: 3, 2
- Transport of unknown mechanism: 3, 0
- Membrane bioenergetics: 3, 4
- One carbon pool by folate: 3, 4
- Pyrimidine catabolism: 3, 3
- Pantothenate and CoA biosynthesis: 2, 2
- Ubiquinone and other terpenoid-quinone biosynthesis: 2, 2
- Pentose and glucuronate interconversions: 2, 4
- aminophosphonate metabolism: 2, 4
- Phosphonate and phosphinate metabolism: 2, 2
- Coenzymes and prosthetic groups: 2, 2
- Purine metabolism (De novo): 2, 2
- beta-Alanine metabolism: 2, 2
- Sulfur metabolism: 2, 2
- ROS Detoxification: 2, 2
- Oxidoreduction of electron transfer metabolites: 2, 1
- Glucan Metabolism: 2, 2
- Calvin cycle/Pentose phosphate pathway: 2, 1
- Glutathione metabolism: 2, 3
- Nitrite metabolism: 2, 2
- Stickland Reaction: 2, 2
- Channel-type facilitator: 2, 5
- Respiratory chain: 2, 7
- Cell Wall/Membrane/Envelope Metabolism: 2, 2
- Biomass and maintenance functions: 2, 2
- Gluconeogenesis: 2, 1
- Inorganic polyphosphates metabolism: 2, 1
- Vitamin B6 metabolism: 2, 2
- Aminosugar metabolism: 2, 7
- 1 2 Propanediol Catabolism: 1, 0
- Alternate Carbon: 1, 1
- Amino acid metabolism: Valine, Leucine and Isoleucine biosynthesis: 1, 2
- Alternate Carbon, Butanediol Metabolism: 1, 2
- Vitamins & Cofactor Biosynthesis: 1, 1
- Amino acid metabolism: Cysteine and Methionine metabolism: 1, 1
- IMP Biosynthesis: 1, 2
- Glycerolipid metabolism: 1, 5
- Ubiquinone Biosynthesis: 1, 1
- ARG transport: 1, 1
- Alanine, aspartate and glutamate metabolism: 1, 1
- Cell Envelope Biosynthesis, Cellulose Metabolism: 1, 1
- Alternate Carbon and Nitrogen source, Nucleotide Metabolism: 1, 0
- Other Amino Acid Metabolism: 1, 1
- Other function: 1, 1
- Alternate Carbon and Nitrogen source, Amines and Polyamines Metabolism: 1, 1
- Alternate Carbon and Nitrogen source, D Amino acids Metabolism: 1, 0
- Pyrimidine Biosynthesis: 1, 1
- Alternate Carbon, Ascorbate and Aldarate Metabolism: 1, 0
- Methionine Salvage: 1, 0
- Energy Metabolism: 1, 2
- Cholesterol metabolism: 1, 3
- Vitamin B12 and protoheme metabolism: 1, 1
- Putative Transporters: 1, 1
- Photorespiration/Glyoxylate Degredation: 1, 1
- Teichoic acid biosynthesis: 1, 1
- Sulfite metabolism: 1, 0
- Citrate cycle (TCA cycle): 1, 1
- Fatty acid elongation: 1, 5
- Laminarine Metabolism: 1, 2
- Membrane Metabolism: 1, 3
- Photosynthesis: 1, 1
- Cofactor and Prosthetic Group Biosynthesis, Terpenoid backbone biosynthesis: 1, 1
- Inositol phosphate metabolism: 1, 1
- Cofactor biosynthesis: Folate biosynthesis: 1, 2
- Other: 1, 0
- Porphyrin and chlorophyll metabolism: 1, 1
- Aromatic Compounds Degradation, Phenylacetyl CoA Catabolom: 1, 0
- CoA Biosynthesis: 1, 1
- Translation: 1, 2
- Pyridoxine Metabolism: 1, 1
- Raffinose Metabolism: 1, 1
- Alternate Carbon source: 1, 1
- Glycogen and sucrose metabolism: 1, 1
- FUM transport: 1, 1
- Thiamin Biosynthesis: 1, 1
- Tryptophan metabolism: 1, 2

Biomass reaction Biomass reaction: 0.000223 10-Formyltetrahydrofolate + 0.513689 L-Alanine + 0.000223 S-Adenosyl-L-methionine + 0.295792 L-Arginine + 0.241055 L-Asparagine + 0.241055 L-Aspartate + 54.1248 ATP + 0.005205 Calcium + 0.005205 Chloride + 0.000576 Coenzyme A + 0.0001 Co2+ + 0.133508 CTP + 0.000709 Copper + 0.09158 L-Cysteine + 0.026166 DATP + 0.027017 DCTP + 0.027017 DGTP + 0.026166 DTTP + 0.000223 Flavin adenine dinucleotide oxidized + 0.006715 Fe2+ + 0.007808 Iron (Fe3+) + 0.26316 L-Glutamine + 0.26316 L-Glutamate + 0.612638 Glycine + 0.215096 GTP + 48.6015 H2O + 0.094738 L-Histidine + 0.290529 L-Isoleucine + 0.195193 Potassium + 0.450531 L-Leucine + 0.343161 L-Lysine + 0.153686 L-Methionine + 0.008675 Magnesium + 0.000223 5,10-Methylenetetrahydrofolate + 0.000691 Manganese + 0.0001 Menaquinol 8 + 0.001831 Nicotinamide adenine dinucleotide + 0.000447 Nicotinamide adenine dinucleotide phosphate + 0.185265 L-Phenylalanine + 0.221055 L-Proline + 0.000223 Pyridoxal 5'-phosphate + 0.000223 Riboflavin C17H20N4O6 + 0.215792 L-Serine + 0.004338 Sulfate + 0.000223 5,6,7,8-Tetrahydrofolate + 0.000223 Thiamine diphosphate + 0.253687 L-Threonine + 0.056843 L-Tryptophan + 0.137896 L-Tyrosine + 0.1 Undecaprenyl-diphospho-N-acetylmuramoyl-(N-acetylglucosamine)-L-ala-D-glu-meso-2,6-diaminopimeloyl-D-ala-D-ala + 0.144104 UTP + 0.423162 L-Valine + 0.000341 Zinc => 53.95 ADP + 53.95 H+ + 53.9457 Phosphate + 0.773903 Diphosphate